Rubisco shunt in Akkermansia muciniphila
Subsystem of Generated by homology with MetaCyc database (JunGeng/Microbiota-D3), a genome-scale metabolic model of Akkermansia muciniphila. It holds 6 reactions and 6 genes.

reaction | equation | compartment | EC | gene rule | PMID
3PGAREARR-RXN: 2,3-bisphosphoglycerate-independent phosphoglycerate mutase;2,3-bisphosphoglycerate-dependent phosphoglycerate mutase;cofactor-independent phosphoglycerate mutase | 2-phospho-D-glycerate <-> 3-phospho-D-glycerate | system | 5.4.2.12 | WP_012419366.1 | -
2PGADEHYDRAT-RXN: enolase;phosphoglycerate enolase;phosphopyruvate hydratase | 2-phospho-D-glycerate <-> phosphoenolpyruvate + H2O | system | 4.2.1.11 | WP_042448795.1 or WP_042448954.1 | -
PEPDEPHOS-RXN: pyruvate kinase | ADP + phosphoenolpyruvate + H+ -> ATP + pyruvate | system | 2.7.1.40 | pyk | -
RIBULP3EPIM-RXN: ribulose-phosphate 3-epimerase;ribulose phosphate 3-epimerase;pentose-5-phosphate 3-epimerase | D-ribulose 5-phosphate <-> D-xylulose 5-phosphate | system | 5.1.3.1 | WP_012420687.1 | -
2TRANSKETO-RXN: transketolase;D-fructose 6-phosphate:D-glyceraldehyde-3-phosphate glycolaldehydetransferase | D-erythrose 4-phosphate + D-xylulose 5-phosphate <-> beta-D-fructofuranose 6-phosphate + D-glyceraldehyde 3-phosphate | system | 2.2.1.1 | WP_042447629.1 | -
1TRANSKETO-RXN: transketolase;sedoheptulose-7-phosphate:D-glyceraldehyde-3-phosphate glycoaldehyde transferase | Sedoheptulose7-phosphate + D-glyceraldehyde 3-phosphate <-> ribose-5-phosphate + D-xylulose 5-phosphate | system | 2.2.1.1 | WP_042447629.1 | -